One subsystem of L_lactis_3A (DriesClose/Validation-PaRMMoSaHN), a genome-scale metabolic model of an organism or community that the file does not name: 4 reactions and 3 genes.

1. Succinate:CoA ligase (ADP-forming), EC 6.2.1.5
   ATP + CoA + Succinate <-> Phosphate + ADP + Succinyl-CoA  (cytosol)

2. Succinyl-CoA:acetyl-CoA C-acyltransferase, EC 2.3.1.9, 2.3.1.16
   CoA + 3-Oxoadipyl-CoA -> Acetyl-CoA + Succinyl-CoA  (cytosol)
   Genes: EABAIN_08110 or EABAIN_09725

3. Itaconate:CoA ligase (ADP-forming), EC 6.2.1.5
   H+ + ATP + CoA + Itaconate <-> Phosphate + ADP + Itaconyl-CoA  (cytosol)

4. 3-Hydroxy-2-methylpropanoate:NAD+ oxidoreductase, EC 1.1.1.31
   NAD + (2R)-3-hydroxy-2-methylpropanoate <-> H+ + NADH + (2S)-2-methyl-3-oxopropanoate  (cytosol)
   Genes: EABAIN_12165

Genes: EABAIN_08110, EABAIN_09725, EABAIN_12165

Subsystem: adipate degradation